Model Exported from COBRA Toolbox (emilpaulitz/PCM): MetaCyc:NAD salvage pathway V (PNC V cycle)
Organism: Arabidopsis thaliana
4 reactions and 35 genes.

1. nicotinamide amidohydrolase, EC 3.5.1.19
   H2O, water + H+, proton + Nicotinamide -> Ammonia + Nicotinate  (chloroplast)
   Genes: GRMZM2G022192_T01.CDS or GRMZM5G819320_T01.CDS or GRMZM2G022192_T03.CDS or GRMZM5G819320_T02.CDS or GRMZM2G022192_T02.CDS or GRMZM2G443495_T02.CDS or GRMZM2G053466_T07.CDS or GRMZM2G169087_T01.CDS or GRMZM2G117614_T01.CDS or GRMZM2G053466_T08.CDS or GRMZM2G117614_T04.CDS or GRMZM2G111309_T01.CDS or GRMZM2G053466_T04.CDS or GRMZM2G443495_T04.CDS or GRMZM2G443495_T05.CDS or GRMZM2G159542_T02.CDS or GRMZM2G117614_T03.CDS or GRMZM2G443495_T01.CDS or GRMZM2G053466_T03.CDS or GRMZM2G159542_T01.CDS or GRMZM2G053466_T01.CDS or GRMZM2G053466_T02.CDS or GRMZM2G103825_T01.CDS or GRMZM2G023023_T01.CDS or GRMZM2G053466_T06.CDS or GRMZM2G443495_T03.CDS or GRMZM2G117614_T02.CDS or GRMZM2G053466_T05.CDS
   Note: Evidence and GPR from Uniprot or BRENDA

2. 5-phospho-alpha-D-ribose 1-diphosphate:nicotinate ligase (ADP, diphosphate-forming), EC 6.3.4.21
   H2O, water + Adenosine 5-triphosphate + 5-Phosphoribosyl 1-pyrophosphate + Nicotinate -> Adenosine 5-diphosphate + Orthophosphate + Diphosphate, Pyrophosphate + H+, proton + Nicotinic acid ribonucleotide  (chloroplast)
   Genes: Potri.007G045400 or Potri.005G139800
   Note: Evidence and GPR from Uniprot or BRENDA

3. ATP:nicotinamide-nucleotide adenylyltransferase, EC 2.7.7.1, 2.7.7.18
   Adenosine 5-triphosphate + H+, proton + Nicotinic acid ribonucleotide -> Diphosphate, Pyrophosphate + Deamino-NAD+  (chloroplast)
   Genes: Potri.005G032300 or Potri.013G021900 or Potri.T047200
   Note: Evidence and GPR from Uniprot or BRENDA

4. deamido-NAD+:L-glutamine amido-ligase (AMP-forming), EC 6.3.5.1
   H2O, water + Adenosine 5-triphosphate + Glutamine + Deamino-NAD+ -> Nicotinamide adenine dinucleotide + Diphosphate, Pyrophosphate + Adenosine 5-monophosphate + Glutamate + H+, proton  (chloroplast)
   Genes: Potri.003G143700 or Potri.001G087400
   Note: Evidence and GPR from Uniprot or BRENDA